574093.3 (emmamglass/Bacterial_Pathogens_GENRE_Database): Glycine, serine and threonine metabolism
Organism: Streptococcus pneumoniae AP200
13 reactions and 21 genes.
The model file names no subsystems; reactions are grouped by the subsystem or pathway that their identifiers have in BiGG, VMH, KEGG or MetaCyc, so a group may be only a fragment of its pathway.
Gene identifiers with a prefix, such as spn:SP_1361, appear to be sequence matches in KEGG and can belong to other species.

1. Homoserine Dehydrogenase (rxn27933_c), EC 1.1.1.3
   L-Homoserine + NAD ⇌ NADH + L-Aspartate4-semialdehyde + H+  (cytosol)
   Genes: spn:SP_1361

2. Homoserine Dehydrogenase (rxn27932_c), EC 1.1.1.3
   NADP + L-Homoserine ⇌ NADPH + H+ + L-Aspartate4-semialdehyde  (cytosol)
   Genes: spn:SP_1361

3. Aspartate-Semialdehyde Dehydrogenase (rxn33374_c), EC 1.2.1.11
   4-Phospho-L-aspartate + NADPH + H+ ⇌ NADP + Phosphate + L-Aspartate4-semialdehyde  (cytosol)
   Genes: kci:CKCE_0405 or snp:SPAP_1184

4. L-O-Phosphoserine phosphohydrolase (rxn30983_c), EC 3.1.3.3
   phosphoserine + H2O → L-Serine + Phosphate  (cytosol)
   Genes: obj:EIO64_02585 or ddl:Desdi_2064 or spx:SPG_1043 or snp:SPAP_1068

5. Tryptophan Synthase (rxn33994_c), EC 4.2.1.20
   L-Serine + Indoleglycerol phosphate ⇌ H2O + L-Tryptophan + Glyceraldehyde3-phosphate  (cytosol)
   Genes: snp:SPAP_1810 or snp:SPAP_1811

6. L-Serine Ammonia-Lyase (rxn32961_c), EC 4.2.1.13, 4.3.1.17, 4.3.1.19
   L-Serine → NH3 + Pyruvate  (cytosol)
   Genes: spn:SP_0105 or spn:SP_0106 or sjj:SPJ_0433

7. 5,10-Methylenetetrahydrofolate:glycine hydroxymethyltransferase (rxn38130_c), EC 2.1.2.1
   L-Serine + Tetrahydrofolate ⇌ H2O + Glycine + 5-10-Methylenetetrahydrofolate  (cytosol)
   Genes: fnc:HMPREF0946_01282 or sni:INV104_08870

8. Aspartate Kinase (rxn27724_c), EC 2.7.2.4
   ATP + L-Aspartate ⇌ ADP + 4-Phospho-L-aspartate  (cytosol)
   Genes: snp:SPAP_0432

9. ATP:L-homoserine O-phosphotransferase (rxn38153_c), EC 2.7.1.39
   ATP + L-Homoserine → ADP + H+ + O-Phospho-L-homoserine  (cytosol)
   Genes: snu:SPNA45_00843 or spn:SP_1360

10. O-Phospho-L-homoserine phospho-lyase (adding water) (rxn31088_c), EC 4.2.3.1, 4.2.99.2
   O-Phospho-L-homoserine + H2O → L-Threonine + Phosphate  (cytosol)
   Genes: snp:SPAP_2092

11. L-serine dehydratase (rxn30143_c), EC 4.3.1.19
   L-Threonine → NH3 + 2-Oxobutyrate  (cytosol)
   Genes: sjj:SPJ_0433

12. R09800 (rxn16641_c), EC 3.5.4.44
   Ectoine + H2O ⇌ (2S)-2-acetamido-4-aminobutanoate  (cytosol)
   Genes: ble:BleG1_4014 or palg:HFP57_02005

13. dihydrolipoylprotein:NAD+ oxidoreductase (rxn30386_c), EC 1.8.1.4
   Dihydrolipolprotein + NAD ⇌ Lipoylprotein + NADH + H+  (cytosol)
   Genes: snp:SPAP_1053

Genes: spn:SP_1361, obj:EIO64_02585, ddl:Desdi_2064, spx:SPG_1043, snp:SPAP_1068, kci:CKCE_0405, snp:SPAP_1184, snp:SPAP_2092, snp:SPAP_1810, snp:SPAP_1811, snp:SPAP_0432, spn:SP_0105, spn:SP_0106, sjj:SPJ_0433, snu:SPNA45_00843, spn:SP_1360, ble:BleG1_4014, palg:HFP57_02005, snp:SPAP_1053, fnc:HMPREF0946_01282, sni:INV104_08870